The Consensus Genome-Scale Metabolic Model of Yeast (hongzhonglu/digital_cell_course), a genome-scale metabolic model of Saccharomyces cerevisiae S288C: subsystems with one or two reactions

Biotin metabolism
- H+ + L-alanine + pimeloyl-CoA => 8-amino-7-oxononanoate + CO2 + CoA in the cytoplasm. 8-amino-7-oxononanoate synthase, no gene assigned. PMID 16269718. model.S(601,77) curated (PR #222)
- ATP + biotin + H+ => biotinyl-5'-AMP + diphosphate in the cytoplasm. biotin-[acetyl-CoA-carboxylase] ligase (EC 6.3.4.-, 6.3.4.10, 6.3.4.11, 6.3.4.15, 6.3.4.9), encoded by BPL1. PMID 9688262.

Carnitine metabolism
- (R)-carnitine + acetyl-CoA => CoA + O-acetylcarnitine in the peroxisome. carnitine O-acetyltransferase (EC 2.3.1.7), encoded by CAT2.
- CoA + O-acetylcarnitine => (R)-carnitine + acetyl-CoA in the mitochondrion. carnitine O-acetyltransferase (EC 2.3.1.7), encoded by CAT2.

Glycosylphosphatidylinositol (gpi)-anchor biosynthesis
- 6-(N-acetyl-alpha-D-glucosaminyl)-1-phosphatidyl-1D-myo-inositol + H2O <=> 6-(alpha-D-glucosaminyl)-1-phosphatidyl-1D-myo-inositol + acetate + H+ in the endoplasmic reticulum. GPI-anchor assembly, step 2 (EC 3.5.1.89), encoded by GPI12. PMID 10085243. alternative MetaNetX ID MNXR95258 (PR #220) | KEGG ID curated (PR #220)
- dolichyl D-mannosyl phosphate + G00149 <=> dolichyl phosphate + H+ + G00140 in the endoplasmic reticulum. GPI mannosyltransferase 4 (EC 2.4.1.-) (GPI mannosyltransferase IV) (GPI-MT-IV), encoded by SMP3. added after new annotation (PR #142)

Sphingolipid metabolism
- ATP + phytosphingosine => ADP + H+ + phytosphingosine 1-phosphate in the endoplasmic reticulum. sphingolipid long chain base kinase (phytosphingosine) (EC 2.7.1.91), encoded by LCB5 or LCB4. PMID 18296751, 9677363.
- ATP + sphinganine => ADP + H+ + sphinganine 1-phosphate in the endoplasmic reticulum. sphingolipid long chain base kinase (sphinganine) (EC 2.7.1.91), encoded by LCB5 or LCB4. PMID 18296751, 9677363.

C5-branched dibasic acid metabolism
- cis-aconitate <=> trans-aconitate in the mitochondrion. spontaneous cis-aconitate(3-) to trans-aconitate, no gene assigned. PMID 11329290.
- cis-aconitate <=> trans-aconitate in the cytoplasm. spontaneous cis-aconitate(3-) to trans-aconitate, no gene assigned. PMID 11329290.

Propanoate metabolism
- dihydroxyacetone phosphate => methylglyoxal + phosphate in the cytoplasm. methylglyoxal synthase, no gene assigned.

Superoxide metabolism
- 2 H+ + 2 superoxide => hydrogen peroxide + oxygen in the mitochondrion. superoxide:superoxide oxidoreductase (EC 1.15.1.1), encoded by SOD2. added after new annotation (PR #142) | rxnDirection curated (PR #227)
- 2 H+ + 2 superoxide => hydrogen peroxide + oxygen in the cytoplasm. superoxide:superoxide oxidoreductase (EC 1.15.1.1), encoded by SOD1. added after new annotation (PR #142) | rxnDirection curated (PR #227)

Transport [m, v]
- Zn(2+) [mitochondrion] <=> Zn(2+) [vacuole]. Zinc transporter YKE4, encoded by ZRC1 or COT1. added after new annotation (PR #142)

Peptidyl-diphthamide biosynthetic process
- ammonium + ATP + Peptide diphthine => AMP + diphosphate + H+ + Peptide diphthamide in the cytoplasm. diphthine:ammonia ligase (AMP-forming) (EC 6.3.1.14), encoded by DPH6. added after new annotation (PR #142)

Taurine and hypotaurine metabolism
- H2O + cysteamine S-phosphate => phosphate + cysteamine in the cytoplasm. alkaline phosphatase (EC 3.1.3.-), no gene assigned. added after the Biolog update (PR #149); rhea:37251;cysteamine S-phosphate_P Source
- oxygen + cysteamine => H+ + hypotaurine in the cytoplasm. Cysteamine:oxygen oxidoreductase (EC 1.13.11.19), no gene assigned. added after the Biolog update (PR #149); rhea:14409;cysteamine S-phosphate_P Source